AGORA2 Escherichia coli KTE3: Purine catabolism
Organism: Escherichia coli KTE3
17 reactions and 28 genes.

1. 5aizc decarboxylase (5AIZCDC), EC 4.1.1.21
   5-amino-1-(5-phospho-D-ribosyl)imidazole-4-carboxylate + proton → 5-amino-1-(5-phospho-D-ribosyl)imidazole + Carbon dioxide  (cytosol)
   Genes: (WAU_RS18115 and WAU_RS18120) or WAU_RS18120 or WAU_RS18115
   MetaNetX MNXR81638

2. 5-Hydroxyisourate amidohydrolase (5HISAH)
   5-Hydroxyisourate + Water ⇌ 5-Hydroxy-2-oxo-4-ureido-2,5-dihydro-1H-imidazole-5-carboxylate + proton  (cytosol)
   Genes: WP_000126545.1 or WAU_RS15605

3. Adenosine Deaminase (ADA), EC 3.5.4.4
   Adenosine + Water + proton → Inosine + Ammonium  (cytosol)
   Genes: WP_000567511.1 or WAU_RS12865
   Rhea 24411; KEGG R01560; MetaNetX MNXR95432

4. Purine-Nucleoside Phosphorylase (Inosine) (PUNP5), EC 2.4.2.1, 2.4.2.15
   Inosine + hydrogenphosphate ⇌ Hypoxanthine + alpha-D-Ribose 1-phosphate  (cytosol)
   Genes: WAU_RS20705 or WAU_RS08945 or (WP_000283878.1 or WP_000224879.1)
   Rhea 27649; KEGG R01863; MetaNetX MNXR103347

5. Purine-Nucleoside Phosphorylase (Deoxyinosine) (PUNP6), EC 2.4.2.1, 2.4.2.4
   Deoxyinosine + hydrogenphosphate ⇌ 2-Deoxy-D-ribose 1-phosphate + Hypoxanthine  (cytosol)
   Genes: WAU_RS20705 or WAU_RS08945 or (WP_000283878.1 or WP_000224879.1)
   Rhea 27753; KEGG R02748; MetaNetX MNXR103348

6. Purine-Nucleoside Phosphorylase (Deoxyadenosine) (PUNP2), EC 2.4.2.1
   2-deoxyadenosine + hydrogenphosphate ⇌ 2-Deoxy-D-ribose 1-phosphate + Adenine  (cytosol)
   Genes: WAU_RS20705 or WAU_RS08945 or (WP_000283878.1 or WP_000224879.1)
   Rhea 27745; KEGG R02557; MetaNetX MNXR103344

7. Purine-Nucleoside Phosphorylase (Deoxyguanosine) (PUNP4), EC 2.4.2.1, 2.4.2.4
   Deoxyguanosine + hydrogenphosphate ⇌ 2-Deoxy-D-ribose 1-phosphate + Guanine  (cytosol)
   Genes: WAU_RS20705 or WAU_RS08945 or (WP_000283878.1 or WP_000224879.1)
   Rhea 27741; KEGG R01969; MetaNetX MNXR103346

8. Guanine Deaminase (GUAD), EC 3.5.4.3
   Guanine + Water + proton → Ammonium + Xanthine  (cytosol)
   Genes: (WAU_RS06730 or WP_001296347.1) or (WP_000567511.1 or WAU_RS12865)
   Rhea 14668; KEGG R01676; MetaNetX MNXR100464

9. Xanthine phosphoribosyltransferase, reversible (XPPTr), EC 2.4.2.22, 2.4.2.8
   Diphosphate + Xanthosine 5-phosphate ⇌ 5-Phospho-alpha-D-ribose 1-diphosphate + Xanthine  (cytosol)
   Genes: WAU_RS19995 or WAU_RS19345 or WP_001291988.1
   MetaNetX MNXR70076

10. Xanthine:NAD+ Oxidoreductase (r0502), EC 1.17.1.4
   Water + Nicotinamide adenine dinucleotide + Xanthine → proton + Nicotinamide adenine dinucleotide - reduced + Urate  (cytosol)
   Genes: WAU_RS06805 and WAU_RS06810 and WAU_RS06815
   MetaNetX MNXR5348

11. Purine-Nucleoside Phosphorylase (Guanosine) (PUNP3), EC 2.4.2.1, 2.4.2.15
   Guanosine + hydrogenphosphate ⇌ Guanine + alpha-D-Ribose 1-phosphate  (cytosol)
   Genes: WAU_RS20705 or WAU_RS08945 or (WP_000283878.1 or WP_000224879.1)
   Rhea 13236; KEGG R02147; MetaNetX MNXR103345

12. Purine nucleoside:orthophosphate ribosyltransferase (PNSDOPRT)
   Nebularine + hydrogenphosphate ⇌ Purine + alpha-D-Ribose 1-phosphate  (cytosol)
   Genes: WP_000283878.1 or WP_000224879.1

13. adenosine hydrolase (ADNUC), EC 3.2.2.8
   Adenosine + Water → Adenine + D-ribose  (cytosol)
   Genes: WAU_RS20480 or WAU_RS10185
   MetaNetX MNXR68287

14. allantoinase (ALLTN), EC 3.5.2.5
   Allantoin + Water → allantoate + proton  (cytosol)
   Genes: WAU_RS18170
   MetaNetX MNXR81659

15. 5-Nucleotidase (IMP) (NTD11), EC 3.1.3.5, 3.1.3.99
   Water + IMP → Inosine + hydrogenphosphate  (cytosol)
   Genes: WAU_RS18330 or WAU_RS00840 or WAU_RS00835 or WAU_RS00825
   Rhea 27721; KEGG R01126; MetaNetX MNXR102030

16. ureidoglycolate dehydrogenase (URDGLYCD), EC 1.1.1.154
   Nicotinamide adenine dinucleotide + (-)-Ureidoglycolate → proton + Nicotinamide adenine dinucleotide - reduced + Oxalureate  (cytosol)
   Genes: (WAU_RS18145 or WP_000703882.1 or WP_000214536.1) or (WAU_RS18145 or WP_000703882.1 or WP_000214536.1)
   MetaNetX MNXR5296

17. (S)-urdglyc[c]:nad[c]P+ oxidoreductase (URDGLYCR), EC 1.1.1.154
   Nicotinamide adenine dinucleotide phosphate + (-)-Ureidoglycolate ⇌ proton + Nicotinamide adenine dinucleotide phosphate - reduced + Oxalureate  (cytosol)
   Genes: (WAU_RS18145 or WP_000703882.1 or WP_000214536.1) or (WP_000703882.1 or WAU_RS18145 or WP_000214536.1)
   MetaNetX MNXR6856